# Cysteine and methionine metabolism - Nostoc sp. ATCC 53789
KEGG pathway nost00270
Organism: Nostoc sp. ATCC 53789 (Prokaryotes > Bacteria > Cyanobacteriota > Nostoc)
The steps and any description are KEGG's general ones. This genome's genes are matched to them by orthology.
Class: Metabolism > Amino acid metabolism

Cysteine and methionine are sulfur-containing amino acids. Cysteine is synthesized from serine through different pathways in different organism groups. In bacteria and plants, cysteine is converted from serine (via acetylserine) by transfer of hydrogen sulfide. In animals, methionine-derived homocysteine is used as sulfur source and its condensation product with serine (cystathionine) is converted to cysteine. Cysteine is metabolized to pyruvate in multiple routes. Methionine is an essential amino acid, which animals cannot synthesize. In bacteria and plants, methionine is synthesized from aspartate. S-Adenosylmethionine (SAM), synthesized from methionine and ATP, is a methyl group donor in many important transfer reactions including DNA methylation for regulation of gene expression. SAM may also be used to regenerate methionine in the methionine salvage pathway.

Cysteine biosynthesis, serine => cysteine (module M00021, complete in this genome):
1) L-Serine <=> O-Acetyl-L-serine. L-Serine + Acetyl-CoA <=> O-Acetyl-L-serine + CoA (R00586, EC 2.3.1.30). Catalysed by serine O-acetyltransferase: cysE (GJB62_03250), GJB62_04320, cysE (GJB62_13790), cysE (GJB62_15235).
2) O-Acetyl-L-serine + Hydrogen sulfide => L-Cysteine. O-Acetyl-L-serine + Hydrogen sulfide <=> L-Cysteine + Acetate (R00897, EC 2.5.1.47). Catalysed by cysteine synthase: cysK (GJB62_03700), GJB62_06035, cysK (GJB62_15245), cysK (GJB62_24360).

Methionine biosynthesis, aspartate => homoserine => methionine (module M00017, partly present):
1) L-Aspartate => 4-Phospho-L-aspartate. ATP + L-Aspartate <=> ADP + 4-Phospho-L-aspartate (R00480, EC 2.7.2.4). Catalysed by aspartate kinase: GJB62_22065.
2) 4-Phospho-L-aspartate => L-Aspartate 4-semialdehyde. L-Aspartate 4-semialdehyde + Orthophosphate + NADP+ <=> 4-Phospho-L-aspartate + NADPH + H+ (R02291, EC 1.2.1.11). Catalysed by aspartate-semialdehyde dehydrogenase: GJB62_26880.
3) L-Aspartate 4-semialdehyde <=> L-Homoserine. L-Homoserine + NAD+ <=> L-Aspartate 4-semialdehyde + NADH + H+ (R01773, EC 1.1.1.3). Catalysed by homoserine dehydrogenase: GJB62_23975. Alternatively: L-Homoserine + NADP+ <=> L-Aspartate 4-semialdehyde + NADPH + H+ (R01775, EC 1.1.1.3). Catalysed by homoserine dehydrogenase: GJB62_23975.
4) L-Homoserine <=> O-Succinyl-L-homoserine. Succinyl-CoA + L-Homoserine <=> CoA + O-Succinyl-L-homoserine (R01777, EC 2.3.1.46). Catalysed by homoserine O-acetyltransferase/O-succinyltransferase: metX (GJB62_06925), GJB62_31460.
5) O-Succinyl-L-homoserine => L-Cystathionine. Reaction R03260. No gene is listed for this step.
6) From the product of step 3: L-Homoserine => O-Phospho-L-homoserine. ATP + L-Homoserine <=> ADP + O-Phospho-L-homoserine (R01771, EC 2.7.1.39). Catalysed by homoserine kinase: GJB62_05335.
7) O-Phospho-L-homoserine => L-Cystathionine. Reaction R13363. No gene is listed for this step.
8) L-Cystathionine => L-Homocysteine. Reaction R01286. No gene is listed for this step.
9) L-Homocysteine => L-Methionine. 5-Methyltetrahydrofolate + L-Homocysteine <=> Tetrahydrofolate + L-Methionine (R00946, EC 2.1.1.13). Catalysed by 5-methyltetrahydrofolate--homocysteine methyltransferase: metH (GJB62_00305).

Methionine degradation (module M00035, partly present):
1) L-Methionine => S-Adenosyl-L-methionine. Orthophosphate + Diphosphate + S-Adenosyl-L-methionine <=> ATP + L-Methionine + H2O (R00177, EC 2.5.1.6). Catalysed by S-adenosylmethionine synthetase: GJB62_23990.
2) S-Adenosyl-L-methionine => S-Adenosyl-L-homocysteine. S-Adenosyl-L-methionine + DNA cytosine <=> S-Adenosyl-L-homocysteine + 5-Methylcytosine in DNA (R04858, EC 2.1.1.37). Catalysed by DNA (cytosine-5)-methyltransferase 1: dcm (GJB62_07925), dcm (GJB62_20885), dcm (GJB62_25035), dcm (GJB62_29775).
3) S-Adenosyl-L-homocysteine => L-Homocysteine. S-Adenosyl-L-homocysteine + H2O <=> Adenosine + L-Homocysteine (R00192, EC 3.13.2.1). Catalysed by adenosylhomocysteinase: GJB62_27530.
4) L-Serine + L-Homocysteine => L-Cystathionine. Reaction R01290. No gene is listed for this step.

Further reactions:
5'-Methylthioadenosine => S-Methyl-5-thio-D-ribose 1-phosphate. 5'-Methylthioadenosine + Orthophosphate <=> Adenine + S-Methyl-5-thio-D-ribose 1-phosphate (R01402, EC 2.4.2.28). Catalysed by 5'-methylthioadenosine phosphorylase: GJB62_29970; purine-nucleoside/S-methyl-5'-thioadenosine phosphorylase / adenosine deaminase: pgeF (GJB62_00270).
S-Methyl-5-thio-D-ribose 1-phosphate <=> S-Methyl-5-thio-D-ribulose 1-phosphate (R04420, EC 5.3.1.23). Catalysed by methylthioribose-1-phosphate isomerase: mtnA (GJB62_12180).
1,2-Dihydroxy-5-(methylthio)pent-1-en-3-one => 4-Methylthio-2-oxobutanoic acid. 1,2-Dihydroxy-5-(methylthio)pent-1-en-3-one + Oxygen <=> 4-Methylthio-2-oxobutanoic acid + Formate (R07364, EC 1.13.11.54). Catalysed by 1,2-dihydroxy-3-keto-5-methylthiopentene dioxygenase: GJB62_27945.
Methanethiol => L-Methionine. O-Acetyl-L-homoserine + Methanethiol <=> L-Methionine + Acetate (R00651, EC 2.5.1.49). Catalysed by O-acetylhomoserine (thiol)-lyase: GJB62_06915.
1,2-Dihydroxy-5-(methylthio)pent-1-en-3-one => 3-(Methylthio)propanoate. 1,2-Dihydroxy-5-(methylthio)pent-1-en-3-one + Oxygen <=> 3-(Methylthio)propanoate + Formate + CO (R07363, EC 1.13.11.53). Catalysed by 1,2-dihydroxy-3-keto-5-methylthiopentene dioxygenase: GJB62_27945.
L-Aspartate 4-semialdehyde => L-Homocysteine. Hydrogen sulfide + L-Aspartate 4-semialdehyde + 2 Reduced ferredoxin + 2 H+ <=> L-Homocysteine + H2O + 2 Oxidized ferredoxin (R12505, EC 2.8.1.16). Catalysed by L-aspartate semialdehyde sulfurtransferase: GJB62_24015; L-aspartate semialdehyde sulfurtransferase ferredoxin: GJB62_14560.
L-Homoserine => O-Acetyl-L-homoserine. Acetyl-CoA + L-Homoserine <=> CoA + O-Acetyl-L-homoserine (R01776, EC 2.3.1.31). Catalysed by homoserine O-acetyltransferase/O-succinyltransferase: metX, GJB62_31460.
O-Acetyl-L-homoserine => L-Homocysteine. O-Acetyl-L-homoserine + Hydrogen sulfide <=> L-Homocysteine + Acetate (R01287, EC 2.5.1.49). Catalysed by O-acetylhomoserine (thiol)-lyase: GJB62_06915.
O-Acetyl-L-homoserine => L-Homocysteine. O-Acetyl-L-homoserine + Thiosulfate + Thioredoxin + H+ <=> L-Homocysteine + Sulfite + Thioredoxin disulfide + Acetate (R02026). Catalysed by O-acetylhomoserine (thiol)-lyase: GJB62_06915.
gamma-L-Glutamyl-L-2-aminobutyrate => Ophthalmate. ATP + gamma-L-Glutamyl-L-2-aminobutyrate + Glycine <=> ADP + Orthophosphate + Ophthalmate (R10994, EC 6.3.2.3). Catalysed by glutathione synthase: gshB (GJB62_14415).
3-Sulfino-L-alanine => 3-Sulfinylpyruvate. 3-Sulfino-L-alanine + 2-Oxoglutarate <=> 3-Sulfinylpyruvate + L-Glutamate (R02619, EC 2.6.1.1). Catalysed by aspartate aminotransferase: GJB62_00845.
Mercaptopyruvate => Pyruvate. Mercaptopyruvate + Thioredoxin <=> Hydrogen sulfide + Pyruvate + Thioredoxin disulfide (R03105, EC 2.8.1.2). Catalysed by thiosulfate/3-mercaptopyruvate sulfurtransferase: GJB62_02735, GJB62_15960, GJB62_26585.
L-Cysteine <=> Mercaptopyruvate. L-Cysteine + 2-Oxoglutarate <=> Mercaptopyruvate + Glutamate (R00896, EC 2.6.1.1). Catalysed by aspartate aminotransferase: GJB62_00845.
L-Cysteate <=> 3-Sulfopyruvate. L-Cysteate + 2-Oxoglutarate <=> 3-Sulfopyruvate + L-Glutamate (R02433, EC 2.6.1.1). Catalysed by aspartate aminotransferase: GJB62_00845.
3-Phosphonooxypyruvate <=> 3-Phospho-D-glycerate. 3-Phospho-D-glycerate + NAD+ <=> 3-Phosphonooxypyruvate + NADH + H+ (R01513, EC 1.1.1.95). Catalysed by D-3-phosphoglycerate dehydrogenase / 2-oxoglutarate reductase: GJB62_08345.
O-Phospho-L-serine => L-Cysteine. O-Phospho-L-serine + Hydrogen sulfide <=> L-Cysteine + Orthophosphate (R07274, EC 2.5.1.47). Catalysed by cysteine synthase: cysK, GJB62_06035.
(2R)-3-Sulfolactate <=> 3-Sulfopyruvate. (2R)-3-Sulfolactate + NAD+ <=> 3-Sulfopyruvate + NADH + H+ (R07136, EC 1.1.1.37). Catalysed by malate dehydrogenase: mdh (GJB62_18475).

Modules complete in this genome:
Cysteine biosynthesis, serine => cysteine (M00021)
